2702.171 (emmamglass/bacterialvaginosis_interactions): Glycolysis / Gluconeogenesis
Organism: Gardnerella vaginalis
15 reactions and 22 genes.
The model file names no subsystems; reactions are grouped by the subsystem or pathway that their identifiers have in BiGG, VMH, KEGG or MetaCyc, so a group may be only a fragment of its pathway.
Identifiers like bths:CNY62_11350 are KEGG genes, often of other species, which seem to stand in for this genome's matching genes.

1. 2-Phospho-D-glycerate 2,3-phosphomutase (rxn35234_c), EC 5.4.2.1, 5.4.2.11, 5.4.2.12
   3-Phosphoglycerate <-> 2-Phospho-D-glycerate  (cytosol)
   Genes: bths:CNY62_11350 or nic:DSQ20_01035 or gvg:HMPREF0421_20538 or mib:UY43_C0001G0586 or dei:C4375_07845 or bcho:BcFMB_06125

2. 14-3-2-protein (rxn37953_c), EC 4.2.1.11
   2-Phospho-D-glycerate <-> H2O + Phosphoenolpyruvate  (cytosol)
   Genes: gva:HMPREF0424_0662

3. ATP:pyruvate 2-O-phosphotransferase (rxn35242_c), EC 2.7.1.40
   ADP + Phosphoenolpyruvate + H+ <-> ATP + Pyruvate  (cytosol)
   Genes: gva:HMPREF0424_0607

4. (S)-Lactate:NAD+ oxidoreductase (rxn34240_c), EC 1.1.1.27
   L-Lactate + NAD <-> NADH + Pyruvate + H+  (cytosol)
   Genes: gva:HMPREF0424_0663

5. pyruvate dehydrogenase E1 component alpha subunit (rxn31361_c), EC 1.2.4.1, 2.2.1.6, 4.1.1.1
   Pyruvate + TPP + H+ -> CO2 + 2-Hydroxyethyl-ThPP  (cytosol)
   Genes: gva:HMPREF0424_1043

6. 3-PGK (rxn38257_c), EC 2.7.2.3
   ATP + 3-Phosphoglycerate <-> 1,3-Bisphospho-D-glycerate + ADP  (cytosol)
   Genes: dsd:GD606_04755 or gva:HMPREF0424_0908

7. 3-phosphoglyceraldehyde dehydrogenase (rxn38113_c), EC 1.2.1.12, 1.2.1.59
   NAD + Phosphate + Glyceraldehyde3-phosphate <-> NADH + H+ + 1,3-Bisphospho-D-glycerate  (cytosol)
   Genes: gva:HMPREF0424_0471

8. RXN-6182 (rxn38399_c), EC 5.3.1.9
   6-O-phosphonato-alpha-D-glucopyranose <-> 6-O-phosphonato-beta-D-fructofuranose  (cytosol)
   Genes: gva:HMPREF0424_0343 or sniv:SFSGTM_15350

9. Alpha-D-Glucose-1-Phosphate Phosphohydrolase (rxn15095_c), EC 3.1.3.10
   H2O + Glucose-1-phosphate -> Phosphate + ALPHA-D-GLUCOSE  (cytosol)
   Genes: gvh:HMPREF9231_1023

10. Phosphoglucomutase (rxn33867_c), EC 5.4.2.2, 5.4.2.5
   Glucose-1-phosphate <-> D-glucose-6-phosphate  (cytosol)
   Genes: stur:STURON_00823 or gvh:HMPREF9231_1168

11. Glucose-6-Phosphate Isomerase (rxn34220_c), EC 5.1.3.15, 5.3.1.9
   D-glucose-6-phosphate <-> beta-D-Glucose 6-phosphate  (cytosol)
   Genes: gva:HMPREF0424_0343 or sniv:SFSGTM_15350

12. Glucose-6-Phosphate Isomerase (rxn33486_c), EC 5.3.1.9
   beta-D-Glucose 6-phosphate <-> D-fructose-6-phosphate  (cytosol)
   Genes: gva:HMPREF0424_0343 or sniv:SFSGTM_15350

13. ALCOHOL-DEHYDROG-RXN (rxn38034_c), EC 1.1.1.1, 1.1.1.71
   Ethanol + NAD <-> NADH + H+ + Acetaldehyde  (cytosol)
   Genes: gva:HMPREF0424_0254

14. 1,6-Diphosphofructose aldolase (rxn38097_c), EC 4.1.2.13
   1,6-di-O-phosphonato-beta-D-fructofuranose <-> Glycerone-phosphate + Glyceraldehyde3-phosphate  (cytosol)
   Genes: gva:HMPREF0424_0114

15. Triosephosphate Isomerase (rxn33035_c), EC 5.3.1.1
   Glyceraldehyde3-phosphate <-> Glycerone-phosphate  (cytosol)
   Genes: gva:HMPREF0424_0907 or tgy:X802_05030

Genes: bths:CNY62_11350, nic:DSQ20_01035, gvg:HMPREF0421_20538, mib:UY43_C0001G0586, dei:C4375_07845, bcho:BcFMB_06125, dsd:GD606_04755, gva:HMPREF0424_0908, gva:HMPREF0424_0662, gva:HMPREF0424_0343, sniv:SFSGTM_15350, gva:HMPREF0424_0607, gva:HMPREF0424_0663, gvh:HMPREF9231_1023, gva:HMPREF0424_1043, stur:STURON_00823, gvh:HMPREF9231_1168, gva:HMPREF0424_0907, tgy:X802_05030, gva:HMPREF0424_0254, gva:HMPREF0424_0114, gva:HMPREF0424_0471